ecModel_batch (SysBioChalmers/EnzymeConstrained_humanModels): Beta oxidation of even-chain fatty acids (mitochondrial) (part 2 of 2)
Organism: Homo sapiens
300 reactions and 12 genes.

- 2.3837e-06 prot_P40939 [extracellular] + pmet_HMR_3416 [mitochondria] -> 11 acetyl-CoA [mitochondria] + 9 FADH2 [mitochondria] + 10 H+ [mitochondria] + 10 NADH [mitochondria]. (No4), encoded by HADHA.
- 1.4468e-05 prot_P11310 [extracellular] + pmet_HMR_3416 [mitochondria] -> 11 acetyl-CoA [mitochondria] + 9 FADH2 [mitochondria] + 10 H+ [mitochondria] + 10 NADH [mitochondria]. (No5), encoded by ACADM.
- 4.9017e-08 prot_P30084 [extracellular] + pmet_HMR_3416 [mitochondria] -> 11 acetyl-CoA [mitochondria] + 9 FADH2 [mitochondria] + 10 H+ [mitochondria] + 10 NADH [mitochondria]. (No6), encoded by ECHS1.
- 1.8769e-05 prot_P55084 [extracellular] + pmet_HMR_3416 [mitochondria] -> 11 acetyl-CoA [mitochondria] + 9 FADH2 [mitochondria] + 10 H+ [mitochondria] + 10 NADH [mitochondria]. (No7), encoded by HADHB.
- 1.5288e-06 prot_Q16836 [extracellular] + pmet_HMR_3416 [mitochondria] -> 11 acetyl-CoA [mitochondria] + 9 FADH2 [mitochondria] + 10 H+ [mitochondria] + 10 NADH [mitochondria]. (No8), encoded by HADH.
- 1.8769e-05 prot_P42765 [extracellular] + pmet_HMR_3416 [mitochondria] -> 11 acetyl-CoA [mitochondria] + 9 FADH2 [mitochondria] + 10 H+ [mitochondria] + 10 NADH [mitochondria]. (No9), encoded by ACAA2.
- 2.8637e-08 prot_Q9H845 [extracellular] + pmet_HMR_3416 [mitochondria] -> 11 acetyl-CoA [mitochondria] + 9 FADH2 [mitochondria] + 10 H+ [mitochondria] + 10 NADH [mitochondria]. (No10), encoded by ACAD9.
- (7Z,10Z,13Z,16Z)-docosatetraenoyl-CoA + 10 CoA + 6 FAD + 10 H2O + 10 NAD+ -> pmet_HMR_3421 in the mitochondria. (arm), encoded by ACAA1 or HSD17B10 or ACADVL or HADHA or ACADM or ECHS1 or HADHB or HADH or ACAA2 or ACAD9.
- 1.8769e-05 prot_P09110 [extracellular] + pmet_HMR_3421 [mitochondria] -> 11 acetyl-CoA [mitochondria] + 6 FADH2 [mitochondria] + 10 H+ [mitochondria] + 10 NADH [mitochondria]. (No1), encoded by ACAA1.
- 1.5288e-06 prot_Q99714 [extracellular] + pmet_HMR_3421 [mitochondria] -> 11 acetyl-CoA [mitochondria] + 6 FADH2 [mitochondria] + 10 H+ [mitochondria] + 10 NADH [mitochondria]. (No2), encoded by HSD17B10.
- 6.825e-06 prot_P49748 [extracellular] + pmet_HMR_3421 [mitochondria] -> 11 acetyl-CoA [mitochondria] + 6 FADH2 [mitochondria] + 10 H+ [mitochondria] + 10 NADH [mitochondria]. (No3), encoded by ACADVL.
- 2.3837e-06 prot_P40939 [extracellular] + pmet_HMR_3421 [mitochondria] -> 11 acetyl-CoA [mitochondria] + 6 FADH2 [mitochondria] + 10 H+ [mitochondria] + 10 NADH [mitochondria]. (No4), encoded by HADHA.
- 1.4468e-05 prot_P11310 [extracellular] + pmet_HMR_3421 [mitochondria] -> 11 acetyl-CoA [mitochondria] + 6 FADH2 [mitochondria] + 10 H+ [mitochondria] + 10 NADH [mitochondria]. (No5), encoded by ACADM.
- 4.9017e-08 prot_P30084 [extracellular] + pmet_HMR_3421 [mitochondria] -> 11 acetyl-CoA [mitochondria] + 6 FADH2 [mitochondria] + 10 H+ [mitochondria] + 10 NADH [mitochondria]. (No6), encoded by ECHS1.
- 1.8769e-05 prot_P55084 [extracellular] + pmet_HMR_3421 [mitochondria] -> 11 acetyl-CoA [mitochondria] + 6 FADH2 [mitochondria] + 10 H+ [mitochondria] + 10 NADH [mitochondria]. (No7), encoded by HADHB.
- 1.5288e-06 prot_Q16836 [extracellular] + pmet_HMR_3421 [mitochondria] -> 11 acetyl-CoA [mitochondria] + 6 FADH2 [mitochondria] + 10 H+ [mitochondria] + 10 NADH [mitochondria]. (No8), encoded by HADH.
- 1.8769e-05 prot_P42765 [extracellular] + pmet_HMR_3421 [mitochondria] -> 11 acetyl-CoA [mitochondria] + 6 FADH2 [mitochondria] + 10 H+ [mitochondria] + 10 NADH [mitochondria]. (No9), encoded by ACAA2.
- 2.8637e-08 prot_Q9H845 [extracellular] + pmet_HMR_3421 [mitochondria] -> 11 acetyl-CoA [mitochondria] + 6 FADH2 [mitochondria] + 10 H+ [mitochondria] + 10 NADH [mitochondria]. (No10), encoded by ACAD9.
- (11Z,14Z)-eicosadienoyl-CoA + 9 CoA + 7 FAD + 9 H2O + 9 NAD+ -> pmet_HMR_3423 in the mitochondria. (arm), encoded by ACAA1 or HSD17B10 or ACADVL or HADHA or ACADM or ECHS1 or HADHB or HADH or ACAA2 or ACAD9.
- 1.8769e-05 prot_P09110 [extracellular] + pmet_HMR_3423 [mitochondria] -> 10 acetyl-CoA [mitochondria] + 7 FADH2 [mitochondria] + 9 H+ [mitochondria] + 9 NADH [mitochondria]. (No1), encoded by ACAA1.
- 1.3759e-06 prot_Q99714 [extracellular] + pmet_HMR_3423 [mitochondria] -> 10 acetyl-CoA [mitochondria] + 7 FADH2 [mitochondria] + 9 H+ [mitochondria] + 9 NADH [mitochondria]. (No2), encoded by HSD17B10.
- 6.825e-06 prot_P49748 [extracellular] + pmet_HMR_3423 [mitochondria] -> 10 acetyl-CoA [mitochondria] + 7 FADH2 [mitochondria] + 9 H+ [mitochondria] + 9 NADH [mitochondria]. (No3), encoded by ACADVL.
- 2.3837e-06 prot_P40939 [extracellular] + pmet_HMR_3423 [mitochondria] -> 10 acetyl-CoA [mitochondria] + 7 FADH2 [mitochondria] + 9 H+ [mitochondria] + 9 NADH [mitochondria]. (No4), encoded by HADHA.
- 1.4468e-05 prot_P11310 [extracellular] + pmet_HMR_3423 [mitochondria] -> 10 acetyl-CoA [mitochondria] + 7 FADH2 [mitochondria] + 9 H+ [mitochondria] + 9 NADH [mitochondria]. (No5), encoded by ACADM.
- 4.9017e-08 prot_P30084 [extracellular] + pmet_HMR_3423 [mitochondria] -> 10 acetyl-CoA [mitochondria] + 7 FADH2 [mitochondria] + 9 H+ [mitochondria] + 9 NADH [mitochondria]. (No6), encoded by ECHS1.
- 1.8769e-05 prot_P55084 [extracellular] + pmet_HMR_3423 [mitochondria] -> 10 acetyl-CoA [mitochondria] + 7 FADH2 [mitochondria] + 9 H+ [mitochondria] + 9 NADH [mitochondria]. (No7), encoded by HADHB.
- 1.3759e-06 prot_Q16836 [extracellular] + pmet_HMR_3423 [mitochondria] -> 10 acetyl-CoA [mitochondria] + 7 FADH2 [mitochondria] + 9 H+ [mitochondria] + 9 NADH [mitochondria]. (No8), encoded by HADH.
- 1.8769e-05 prot_P42765 [extracellular] + pmet_HMR_3423 [mitochondria] -> 10 acetyl-CoA [mitochondria] + 7 FADH2 [mitochondria] + 9 H+ [mitochondria] + 9 NADH [mitochondria]. (No9), encoded by ACAA2.
- 2.8637e-08 prot_Q9H845 [extracellular] + pmet_HMR_3423 [mitochondria] -> 10 acetyl-CoA [mitochondria] + 7 FADH2 [mitochondria] + 9 H+ [mitochondria] + 9 NADH [mitochondria]. (No10), encoded by ACAD9.
- (13Z,16Z)-docosadienoyl-CoA + 10 CoA + 8 FAD + 10 H2O + 10 NAD+ -> pmet_HMR_3424 in the mitochondria. (arm), encoded by ACAA1 or HSD17B10 or ACADVL or HADHA or ACADM or ECHS1 or HADHB or HADH or ACAA2 or ACAD9.
- 1.8769e-05 prot_P09110 [extracellular] + pmet_HMR_3424 [mitochondria] -> 11 acetyl-CoA [mitochondria] + 8 FADH2 [mitochondria] + 10 H+ [mitochondria] + 10 NADH [mitochondria]. (No1), encoded by ACAA1.
- 1.5288e-06 prot_Q99714 [extracellular] + pmet_HMR_3424 [mitochondria] -> 11 acetyl-CoA [mitochondria] + 8 FADH2 [mitochondria] + 10 H+ [mitochondria] + 10 NADH [mitochondria]. (No2), encoded by HSD17B10.
- 6.825e-06 prot_P49748 [extracellular] + pmet_HMR_3424 [mitochondria] -> 11 acetyl-CoA [mitochondria] + 8 FADH2 [mitochondria] + 10 H+ [mitochondria] + 10 NADH [mitochondria]. (No3), encoded by ACADVL.
- 2.3837e-06 prot_P40939 [extracellular] + pmet_HMR_3424 [mitochondria] -> 11 acetyl-CoA [mitochondria] + 8 FADH2 [mitochondria] + 10 H+ [mitochondria] + 10 NADH [mitochondria]. (No4), encoded by HADHA.
- 1.4468e-05 prot_P11310 [extracellular] + pmet_HMR_3424 [mitochondria] -> 11 acetyl-CoA [mitochondria] + 8 FADH2 [mitochondria] + 10 H+ [mitochondria] + 10 NADH [mitochondria]. (No5), encoded by ACADM.
- 4.9017e-08 prot_P30084 [extracellular] + pmet_HMR_3424 [mitochondria] -> 11 acetyl-CoA [mitochondria] + 8 FADH2 [mitochondria] + 10 H+ [mitochondria] + 10 NADH [mitochondria]. (No6), encoded by ECHS1.
- 1.8769e-05 prot_P55084 [extracellular] + pmet_HMR_3424 [mitochondria] -> 11 acetyl-CoA [mitochondria] + 8 FADH2 [mitochondria] + 10 H+ [mitochondria] + 10 NADH [mitochondria]. (No7), encoded by HADHB.
- 1.5288e-06 prot_Q16836 [extracellular] + pmet_HMR_3424 [mitochondria] -> 11 acetyl-CoA [mitochondria] + 8 FADH2 [mitochondria] + 10 H+ [mitochondria] + 10 NADH [mitochondria]. (No8), encoded by HADH.
- 1.8769e-05 prot_P42765 [extracellular] + pmet_HMR_3424 [mitochondria] -> 11 acetyl-CoA [mitochondria] + 8 FADH2 [mitochondria] + 10 H+ [mitochondria] + 10 NADH [mitochondria]. (No9), encoded by ACAA2.
- 2.8637e-08 prot_Q9H845 [extracellular] + pmet_HMR_3424 [mitochondria] -> 11 acetyl-CoA [mitochondria] + 8 FADH2 [mitochondria] + 10 H+ [mitochondria] + 10 NADH [mitochondria]. (No10), encoded by ACAD9.
- 10,13,16-docosatrienoyl-CoA + 10 CoA + 7 FAD + 10 H2O + 10 NAD+ -> pmet_HMR_3425 in the mitochondria. (arm), encoded by ACAA1 or HSD17B10 or ACADVL or HADHA or ACADM or ECHS1 or HADHB or HADH or ACAA2 or ACAD9.
- 1.8769e-05 prot_P09110 [extracellular] + pmet_HMR_3425 [mitochondria] -> 11 acetyl-CoA [mitochondria] + 7 FADH2 [mitochondria] + 10 H+ [mitochondria] + 10 NADH [mitochondria]. (No1), encoded by ACAA1.
- 1.5288e-06 prot_Q99714 [extracellular] + pmet_HMR_3425 [mitochondria] -> 11 acetyl-CoA [mitochondria] + 7 FADH2 [mitochondria] + 10 H+ [mitochondria] + 10 NADH [mitochondria]. (No2), encoded by HSD17B10.
- 6.825e-06 prot_P49748 [extracellular] + pmet_HMR_3425 [mitochondria] -> 11 acetyl-CoA [mitochondria] + 7 FADH2 [mitochondria] + 10 H+ [mitochondria] + 10 NADH [mitochondria]. (No3), encoded by ACADVL.
- 2.3837e-06 prot_P40939 [extracellular] + pmet_HMR_3425 [mitochondria] -> 11 acetyl-CoA [mitochondria] + 7 FADH2 [mitochondria] + 10 H+ [mitochondria] + 10 NADH [mitochondria]. (No4), encoded by HADHA.
- 1.4468e-05 prot_P11310 [extracellular] + pmet_HMR_3425 [mitochondria] -> 11 acetyl-CoA [mitochondria] + 7 FADH2 [mitochondria] + 10 H+ [mitochondria] + 10 NADH [mitochondria]. (No5), encoded by ACADM.
- 4.9017e-08 prot_P30084 [extracellular] + pmet_HMR_3425 [mitochondria] -> 11 acetyl-CoA [mitochondria] + 7 FADH2 [mitochondria] + 10 H+ [mitochondria] + 10 NADH [mitochondria]. (No6), encoded by ECHS1.
- 1.8769e-05 prot_P55084 [extracellular] + pmet_HMR_3425 [mitochondria] -> 11 acetyl-CoA [mitochondria] + 7 FADH2 [mitochondria] + 10 H+ [mitochondria] + 10 NADH [mitochondria]. (No7), encoded by HADHB.
- 1.5288e-06 prot_Q16836 [extracellular] + pmet_HMR_3425 [mitochondria] -> 11 acetyl-CoA [mitochondria] + 7 FADH2 [mitochondria] + 10 H+ [mitochondria] + 10 NADH [mitochondria]. (No8), encoded by HADH.
- 1.8769e-05 prot_P42765 [extracellular] + pmet_HMR_3425 [mitochondria] -> 11 acetyl-CoA [mitochondria] + 7 FADH2 [mitochondria] + 10 H+ [mitochondria] + 10 NADH [mitochondria]. (No9), encoded by ACAA2.
- 2.8637e-08 prot_Q9H845 [extracellular] + pmet_HMR_3425 [mitochondria] -> 11 acetyl-CoA [mitochondria] + 7 FADH2 [mitochondria] + 10 H+ [mitochondria] + 10 NADH [mitochondria]. (No10), encoded by ACAD9.
- 8 CoA + 5 FAD + 8 H2O + linolenoyl-CoA + 8 NAD+ -> pmet_HMR_3426 in the mitochondria. (arm), encoded by ACAA1 or HSD17B10 or ACADVL or HADHA or ACADM or ECHS1 or HADHB or HADH or ACAA2 or ACAD9.
- 1.8769e-05 prot_P09110 [extracellular] + pmet_HMR_3426 [mitochondria] -> 9 acetyl-CoA [mitochondria] + 5 FADH2 [mitochondria] + 8 H+ [mitochondria] + 8 NADH [mitochondria]. (No1), encoded by ACAA1.
- 1.223e-06 prot_Q99714 [extracellular] + pmet_HMR_3426 [mitochondria] -> 9 acetyl-CoA [mitochondria] + 5 FADH2 [mitochondria] + 8 H+ [mitochondria] + 8 NADH [mitochondria]. (No2), encoded by HSD17B10.
- 6.825e-06 prot_P49748 [extracellular] + pmet_HMR_3426 [mitochondria] -> 9 acetyl-CoA [mitochondria] + 5 FADH2 [mitochondria] + 8 H+ [mitochondria] + 8 NADH [mitochondria]. (No3), encoded by ACADVL.
- 2.3837e-06 prot_P40939 [extracellular] + pmet_HMR_3426 [mitochondria] -> 9 acetyl-CoA [mitochondria] + 5 FADH2 [mitochondria] + 8 H+ [mitochondria] + 8 NADH [mitochondria]. (No4), encoded by HADHA.
- 1.4468e-05 prot_P11310 [extracellular] + pmet_HMR_3426 [mitochondria] -> 9 acetyl-CoA [mitochondria] + 5 FADH2 [mitochondria] + 8 H+ [mitochondria] + 8 NADH [mitochondria]. (No5), encoded by ACADM.
- 4.9017e-08 prot_P30084 [extracellular] + pmet_HMR_3426 [mitochondria] -> 9 acetyl-CoA [mitochondria] + 5 FADH2 [mitochondria] + 8 H+ [mitochondria] + 8 NADH [mitochondria]. (No6), encoded by ECHS1.
- 1.8769e-05 prot_P55084 [extracellular] + pmet_HMR_3426 [mitochondria] -> 9 acetyl-CoA [mitochondria] + 5 FADH2 [mitochondria] + 8 H+ [mitochondria] + 8 NADH [mitochondria]. (No7), encoded by HADHB.
- 1.223e-06 prot_Q16836 [extracellular] + pmet_HMR_3426 [mitochondria] -> 9 acetyl-CoA [mitochondria] + 5 FADH2 [mitochondria] + 8 H+ [mitochondria] + 8 NADH [mitochondria]. (No8), encoded by HADH.
- 1.8769e-05 prot_P42765 [extracellular] + pmet_HMR_3426 [mitochondria] -> 9 acetyl-CoA [mitochondria] + 5 FADH2 [mitochondria] + 8 H+ [mitochondria] + 8 NADH [mitochondria]. (No9), encoded by ACAA2.
- 2.8637e-08 prot_Q9H845 [extracellular] + pmet_HMR_3426 [mitochondria] -> 9 acetyl-CoA [mitochondria] + 5 FADH2 [mitochondria] + 8 H+ [mitochondria] + 8 NADH [mitochondria]. (No10), encoded by ACAD9.
- (6Z,9Z,12Z,15Z)-octadecatetraenoyl-CoA + 8 CoA + 4 FAD + 8 H2O + 8 NAD+ -> pmet_HMR_9719 in the mitochondria. (arm), encoded by ACAA1 or HSD17B10 or ACADVL or HADHA or ACADM or ECHS1 or HADHB or HADH or ACAA2 or ACAD9.
- 1.8769e-05 prot_P09110 [extracellular] + pmet_HMR_9719 [mitochondria] -> 9 acetyl-CoA [mitochondria] + 4 FADH2 [mitochondria] + 8 H+ [mitochondria] + 8 NADH [mitochondria]. (No1), encoded by ACAA1.
- 1.223e-06 prot_Q99714 [extracellular] + pmet_HMR_9719 [mitochondria] -> 9 acetyl-CoA [mitochondria] + 4 FADH2 [mitochondria] + 8 H+ [mitochondria] + 8 NADH [mitochondria]. (No2), encoded by HSD17B10.
- 6.825e-06 prot_P49748 [extracellular] + pmet_HMR_9719 [mitochondria] -> 9 acetyl-CoA [mitochondria] + 4 FADH2 [mitochondria] + 8 H+ [mitochondria] + 8 NADH [mitochondria]. (No3), encoded by ACADVL.
- 2.3837e-06 prot_P40939 [extracellular] + pmet_HMR_9719 [mitochondria] -> 9 acetyl-CoA [mitochondria] + 4 FADH2 [mitochondria] + 8 H+ [mitochondria] + 8 NADH [mitochondria]. (No4), encoded by HADHA.
- 1.4468e-05 prot_P11310 [extracellular] + pmet_HMR_9719 [mitochondria] -> 9 acetyl-CoA [mitochondria] + 4 FADH2 [mitochondria] + 8 H+ [mitochondria] + 8 NADH [mitochondria]. (No5), encoded by ACADM.
- 4.9017e-08 prot_P30084 [extracellular] + pmet_HMR_9719 [mitochondria] -> 9 acetyl-CoA [mitochondria] + 4 FADH2 [mitochondria] + 8 H+ [mitochondria] + 8 NADH [mitochondria]. (No6), encoded by ECHS1.
- 1.8769e-05 prot_P55084 [extracellular] + pmet_HMR_9719 [mitochondria] -> 9 acetyl-CoA [mitochondria] + 4 FADH2 [mitochondria] + 8 H+ [mitochondria] + 8 NADH [mitochondria]. (No7), encoded by HADHB.
- 1.223e-06 prot_Q16836 [extracellular] + pmet_HMR_9719 [mitochondria] -> 9 acetyl-CoA [mitochondria] + 4 FADH2 [mitochondria] + 8 H+ [mitochondria] + 8 NADH [mitochondria]. (No8), encoded by HADH.
- 1.8769e-05 prot_P42765 [extracellular] + pmet_HMR_9719 [mitochondria] -> 9 acetyl-CoA [mitochondria] + 4 FADH2 [mitochondria] + 8 H+ [mitochondria] + 8 NADH [mitochondria]. (No9), encoded by ACAA2.
- 2.8637e-08 prot_Q9H845 [extracellular] + pmet_HMR_9719 [mitochondria] -> 9 acetyl-CoA [mitochondria] + 4 FADH2 [mitochondria] + 8 H+ [mitochondria] + 8 NADH [mitochondria]. (No10), encoded by ACAD9.
- (8Z,11Z,14Z,17Z)-eicosatetraenoyl-CoA + 9 CoA + 5 FAD + 9 H2O + 9 NAD+ -> pmet_HMR_3427 in the mitochondria. (arm), encoded by ACAA1 or HSD17B10 or ACADVL or HADHA or ACADM or ECHS1 or HADHB or HADH or ACAA2 or ACAD9.
- 1.8769e-05 prot_P09110 [extracellular] + pmet_HMR_3427 [mitochondria] -> 10 acetyl-CoA [mitochondria] + 5 FADH2 [mitochondria] + 9 H+ [mitochondria] + 9 NADH [mitochondria]. (No1), encoded by ACAA1.
- 1.3759e-06 prot_Q99714 [extracellular] + pmet_HMR_3427 [mitochondria] -> 10 acetyl-CoA [mitochondria] + 5 FADH2 [mitochondria] + 9 H+ [mitochondria] + 9 NADH [mitochondria]. (No2), encoded by HSD17B10.
- 6.825e-06 prot_P49748 [extracellular] + pmet_HMR_3427 [mitochondria] -> 10 acetyl-CoA [mitochondria] + 5 FADH2 [mitochondria] + 9 H+ [mitochondria] + 9 NADH [mitochondria]. (No3), encoded by ACADVL.
- 2.3837e-06 prot_P40939 [extracellular] + pmet_HMR_3427 [mitochondria] -> 10 acetyl-CoA [mitochondria] + 5 FADH2 [mitochondria] + 9 H+ [mitochondria] + 9 NADH [mitochondria]. (No4), encoded by HADHA.
- 1.4468e-05 prot_P11310 [extracellular] + pmet_HMR_3427 [mitochondria] -> 10 acetyl-CoA [mitochondria] + 5 FADH2 [mitochondria] + 9 H+ [mitochondria] + 9 NADH [mitochondria]. (No5), encoded by ACADM.
- 4.9017e-08 prot_P30084 [extracellular] + pmet_HMR_3427 [mitochondria] -> 10 acetyl-CoA [mitochondria] + 5 FADH2 [mitochondria] + 9 H+ [mitochondria] + 9 NADH [mitochondria]. (No6), encoded by ECHS1.
- 1.8769e-05 prot_P55084 [extracellular] + pmet_HMR_3427 [mitochondria] -> 10 acetyl-CoA [mitochondria] + 5 FADH2 [mitochondria] + 9 H+ [mitochondria] + 9 NADH [mitochondria]. (No7), encoded by HADHB.
- 1.3759e-06 prot_Q16836 [extracellular] + pmet_HMR_3427 [mitochondria] -> 10 acetyl-CoA [mitochondria] + 5 FADH2 [mitochondria] + 9 H+ [mitochondria] + 9 NADH [mitochondria]. (No8), encoded by HADH.
- 1.8769e-05 prot_P42765 [extracellular] + pmet_HMR_3427 [mitochondria] -> 10 acetyl-CoA [mitochondria] + 5 FADH2 [mitochondria] + 9 H+ [mitochondria] + 9 NADH [mitochondria]. (No9), encoded by ACAA2.
- 2.8637e-08 prot_Q9H845 [extracellular] + pmet_HMR_3427 [mitochondria] -> 10 acetyl-CoA [mitochondria] + 5 FADH2 [mitochondria] + 9 H+ [mitochondria] + 9 NADH [mitochondria]. (No10), encoded by ACAD9.
- (5Z,8Z,11Z,14Z,17Z)-eicosapentaenoyl-CoA + 9 CoA + 4 FAD + 9 H2O + 9 NAD+ -> pmet_HMR_3428 in the mitochondria. (arm), encoded by ACAA1 or HSD17B10 or ACADVL or HADHA or ACADM or ECHS1 or HADHB or HADH or ACAA2 or ACAD9.
- 1.8769e-05 prot_P09110 [extracellular] + pmet_HMR_3428 [mitochondria] -> 10 acetyl-CoA [mitochondria] + 4 FADH2 [mitochondria] + 9 H+ [mitochondria] + 9 NADH [mitochondria]. (No1), encoded by ACAA1.
- 1.3759e-06 prot_Q99714 [extracellular] + pmet_HMR_3428 [mitochondria] -> 10 acetyl-CoA [mitochondria] + 4 FADH2 [mitochondria] + 9 H+ [mitochondria] + 9 NADH [mitochondria]. (No2), encoded by HSD17B10.
- 6.825e-06 prot_P49748 [extracellular] + pmet_HMR_3428 [mitochondria] -> 10 acetyl-CoA [mitochondria] + 4 FADH2 [mitochondria] + 9 H+ [mitochondria] + 9 NADH [mitochondria]. (No3), encoded by ACADVL.
- 2.3837e-06 prot_P40939 [extracellular] + pmet_HMR_3428 [mitochondria] -> 10 acetyl-CoA [mitochondria] + 4 FADH2 [mitochondria] + 9 H+ [mitochondria] + 9 NADH [mitochondria]. (No4), encoded by HADHA.
- 1.4468e-05 prot_P11310 [extracellular] + pmet_HMR_3428 [mitochondria] -> 10 acetyl-CoA [mitochondria] + 4 FADH2 [mitochondria] + 9 H+ [mitochondria] + 9 NADH [mitochondria]. (No5), encoded by ACADM.
- 4.9017e-08 prot_P30084 [extracellular] + pmet_HMR_3428 [mitochondria] -> 10 acetyl-CoA [mitochondria] + 4 FADH2 [mitochondria] + 9 H+ [mitochondria] + 9 NADH [mitochondria]. (No6), encoded by ECHS1.
- 1.8769e-05 prot_P55084 [extracellular] + pmet_HMR_3428 [mitochondria] -> 10 acetyl-CoA [mitochondria] + 4 FADH2 [mitochondria] + 9 H+ [mitochondria] + 9 NADH [mitochondria]. (No7), encoded by HADHB.
- 1.3759e-06 prot_Q16836 [extracellular] + pmet_HMR_3428 [mitochondria] -> 10 acetyl-CoA [mitochondria] + 4 FADH2 [mitochondria] + 9 H+ [mitochondria] + 9 NADH [mitochondria]. (No8), encoded by HADH.
- 1.8769e-05 prot_P42765 [extracellular] + pmet_HMR_3428 [mitochondria] -> 10 acetyl-CoA [mitochondria] + 4 FADH2 [mitochondria] + 9 H+ [mitochondria] + 9 NADH [mitochondria]. (No9), encoded by ACAA2.
- 2.8637e-08 prot_Q9H845 [extracellular] + pmet_HMR_3428 [mitochondria] -> 10 acetyl-CoA [mitochondria] + 4 FADH2 [mitochondria] + 9 H+ [mitochondria] + 9 NADH [mitochondria]. (No10), encoded by ACAD9.
- (7Z,10Z,13Z,16Z,19Z)-docosapentaenoyl-CoA + 10 CoA + 5 FAD + 10 H2O + 10 NAD+ -> pmet_HMR_3429 in the mitochondria. (arm), encoded by ACAA1 or HSD17B10 or ACADVL or HADHA or ACADM or ECHS1 or HADHB or HADH or ACAA2 or ACAD9.
- 1.8769e-05 prot_P09110 [extracellular] + pmet_HMR_3429 [mitochondria] -> 11 acetyl-CoA [mitochondria] + 5 FADH2 [mitochondria] + 10 H+ [mitochondria] + 10 NADH [mitochondria]. (No1), encoded by ACAA1.
- 1.5288e-06 prot_Q99714 [extracellular] + pmet_HMR_3429 [mitochondria] -> 11 acetyl-CoA [mitochondria] + 5 FADH2 [mitochondria] + 10 H+ [mitochondria] + 10 NADH [mitochondria]. (No2), encoded by HSD17B10.
- 6.825e-06 prot_P49748 [extracellular] + pmet_HMR_3429 [mitochondria] -> 11 acetyl-CoA [mitochondria] + 5 FADH2 [mitochondria] + 10 H+ [mitochondria] + 10 NADH [mitochondria]. (No3), encoded by ACADVL.
- 2.3837e-06 prot_P40939 [extracellular] + pmet_HMR_3429 [mitochondria] -> 11 acetyl-CoA [mitochondria] + 5 FADH2 [mitochondria] + 10 H+ [mitochondria] + 10 NADH [mitochondria]. (No4), encoded by HADHA.
- 1.4468e-05 prot_P11310 [extracellular] + pmet_HMR_3429 [mitochondria] -> 11 acetyl-CoA [mitochondria] + 5 FADH2 [mitochondria] + 10 H+ [mitochondria] + 10 NADH [mitochondria]. (No5), encoded by ACADM.
- 4.9017e-08 prot_P30084 [extracellular] + pmet_HMR_3429 [mitochondria] -> 11 acetyl-CoA [mitochondria] + 5 FADH2 [mitochondria] + 10 H+ [mitochondria] + 10 NADH [mitochondria]. (No6), encoded by ECHS1.
- 1.8769e-05 prot_P55084 [extracellular] + pmet_HMR_3429 [mitochondria] -> 11 acetyl-CoA [mitochondria] + 5 FADH2 [mitochondria] + 10 H+ [mitochondria] + 10 NADH [mitochondria]. (No7), encoded by HADHB.
- 1.5288e-06 prot_Q16836 [extracellular] + pmet_HMR_3429 [mitochondria] -> 11 acetyl-CoA [mitochondria] + 5 FADH2 [mitochondria] + 10 H+ [mitochondria] + 10 NADH [mitochondria]. (No8), encoded by HADH.
- 1.8769e-05 prot_P42765 [extracellular] + pmet_HMR_3429 [mitochondria] -> 11 acetyl-CoA [mitochondria] + 5 FADH2 [mitochondria] + 10 H+ [mitochondria] + 10 NADH [mitochondria]. (No9), encoded by ACAA2.
- 2.8637e-08 prot_Q9H845 [extracellular] + pmet_HMR_3429 [mitochondria] -> 11 acetyl-CoA [mitochondria] + 5 FADH2 [mitochondria] + 10 H+ [mitochondria] + 10 NADH [mitochondria]. (No10), encoded by ACAD9.
- (4Z,7Z,10Z,13Z,16Z,19Z)-docosahexaenoyl-CoA + 10 CoA + 4 FAD + 10 H2O + 10 NAD+ -> pmet_HMR_3430 in the mitochondria. (arm), encoded by ACAA1 or HSD17B10 or ACADVL or HADHA or ACADM or ECHS1 or HADHB or HADH or ACAA2 or ACAD9.
- 1.8769e-05 prot_P09110 [extracellular] + pmet_HMR_3430 [mitochondria] -> 11 acetyl-CoA [mitochondria] + 4 FADH2 [mitochondria] + 10 H+ [mitochondria] + 10 NADH [mitochondria]. (No1), encoded by ACAA1.
- 1.5288e-06 prot_Q99714 [extracellular] + pmet_HMR_3430 [mitochondria] -> 11 acetyl-CoA [mitochondria] + 4 FADH2 [mitochondria] + 10 H+ [mitochondria] + 10 NADH [mitochondria]. (No2), encoded by HSD17B10.
- 6.825e-06 prot_P49748 [extracellular] + pmet_HMR_3430 [mitochondria] -> 11 acetyl-CoA [mitochondria] + 4 FADH2 [mitochondria] + 10 H+ [mitochondria] + 10 NADH [mitochondria]. (No3), encoded by ACADVL.
- 2.3837e-06 prot_P40939 [extracellular] + pmet_HMR_3430 [mitochondria] -> 11 acetyl-CoA [mitochondria] + 4 FADH2 [mitochondria] + 10 H+ [mitochondria] + 10 NADH [mitochondria]. (No4), encoded by HADHA.
- 1.4468e-05 prot_P11310 [extracellular] + pmet_HMR_3430 [mitochondria] -> 11 acetyl-CoA [mitochondria] + 4 FADH2 [mitochondria] + 10 H+ [mitochondria] + 10 NADH [mitochondria]. (No5), encoded by ACADM.
- 4.9017e-08 prot_P30084 [extracellular] + pmet_HMR_3430 [mitochondria] -> 11 acetyl-CoA [mitochondria] + 4 FADH2 [mitochondria] + 10 H+ [mitochondria] + 10 NADH [mitochondria]. (No6), encoded by ECHS1.
- 1.8769e-05 prot_P55084 [extracellular] + pmet_HMR_3430 [mitochondria] -> 11 acetyl-CoA [mitochondria] + 4 FADH2 [mitochondria] + 10 H+ [mitochondria] + 10 NADH [mitochondria]. (No7), encoded by HADHB.
- 1.5288e-06 prot_Q16836 [extracellular] + pmet_HMR_3430 [mitochondria] -> 11 acetyl-CoA [mitochondria] + 4 FADH2 [mitochondria] + 10 H+ [mitochondria] + 10 NADH [mitochondria]. (No8), encoded by HADH.
- 1.8769e-05 prot_P42765 [extracellular] + pmet_HMR_3430 [mitochondria] -> 11 acetyl-CoA [mitochondria] + 4 FADH2 [mitochondria] + 10 H+ [mitochondria] + 10 NADH [mitochondria]. (No9), encoded by ACAA2.
- 2.8637e-08 prot_Q9H845 [extracellular] + pmet_HMR_3430 [mitochondria] -> 11 acetyl-CoA [mitochondria] + 4 FADH2 [mitochondria] + 10 H+ [mitochondria] + 10 NADH [mitochondria]. (No10), encoded by ACAD9.
- (11Z,14Z,17Z)-eicosatrienoyl-CoA + 9 CoA + 6 FAD + 9 H2O + 9 NAD+ -> pmet_HMR_3431 in the mitochondria. (arm), encoded by ACAA1 or HSD17B10 or ACADVL or HADHA or ACADM or ECHS1 or HADHB or HADH or ACAA2 or ACAD9.
- 1.8769e-05 prot_P09110 [extracellular] + pmet_HMR_3431 [mitochondria] -> 10 acetyl-CoA [mitochondria] + 6 FADH2 [mitochondria] + 9 H+ [mitochondria] + 9 NADH [mitochondria]. (No1), encoded by ACAA1.
- 1.3759e-06 prot_Q99714 [extracellular] + pmet_HMR_3431 [mitochondria] -> 10 acetyl-CoA [mitochondria] + 6 FADH2 [mitochondria] + 9 H+ [mitochondria] + 9 NADH [mitochondria]. (No2), encoded by HSD17B10.
- 6.825e-06 prot_P49748 [extracellular] + pmet_HMR_3431 [mitochondria] -> 10 acetyl-CoA [mitochondria] + 6 FADH2 [mitochondria] + 9 H+ [mitochondria] + 9 NADH [mitochondria]. (No3), encoded by ACADVL.
- 2.3837e-06 prot_P40939 [extracellular] + pmet_HMR_3431 [mitochondria] -> 10 acetyl-CoA [mitochondria] + 6 FADH2 [mitochondria] + 9 H+ [mitochondria] + 9 NADH [mitochondria]. (No4), encoded by HADHA.
- 1.4468e-05 prot_P11310 [extracellular] + pmet_HMR_3431 [mitochondria] -> 10 acetyl-CoA [mitochondria] + 6 FADH2 [mitochondria] + 9 H+ [mitochondria] + 9 NADH [mitochondria]. (No5), encoded by ACADM.
- 4.9017e-08 prot_P30084 [extracellular] + pmet_HMR_3431 [mitochondria] -> 10 acetyl-CoA [mitochondria] + 6 FADH2 [mitochondria] + 9 H+ [mitochondria] + 9 NADH [mitochondria]. (No6), encoded by ECHS1.
- 1.8769e-05 prot_P55084 [extracellular] + pmet_HMR_3431 [mitochondria] -> 10 acetyl-CoA [mitochondria] + 6 FADH2 [mitochondria] + 9 H+ [mitochondria] + 9 NADH [mitochondria]. (No7), encoded by HADHB.
- 1.3759e-06 prot_Q16836 [extracellular] + pmet_HMR_3431 [mitochondria] -> 10 acetyl-CoA [mitochondria] + 6 FADH2 [mitochondria] + 9 H+ [mitochondria] + 9 NADH [mitochondria]. (No8), encoded by HADH.
- 1.8769e-05 prot_P42765 [extracellular] + pmet_HMR_3431 [mitochondria] -> 10 acetyl-CoA [mitochondria] + 6 FADH2 [mitochondria] + 9 H+ [mitochondria] + 9 NADH [mitochondria]. (No9), encoded by ACAA2.
- 2.8637e-08 prot_Q9H845 [extracellular] + pmet_HMR_3431 [mitochondria] -> 10 acetyl-CoA [mitochondria] + 6 FADH2 [mitochondria] + 9 H+ [mitochondria] + 9 NADH [mitochondria]. (No10), encoded by ACAD9.
- 13,16,19-docosatrienoyl-CoA + 10 CoA + 7 FAD + 10 H2O + 10 NAD+ -> pmet_HMR_3432 in the mitochondria. (arm), encoded by ACAA1 or HSD17B10 or ACADVL or HADHA or ACADM or ECHS1 or HADHB or HADH or ACAA2 or ACAD9.
- 1.8769e-05 prot_P09110 [extracellular] + pmet_HMR_3432 [mitochondria] -> 11 acetyl-CoA [mitochondria] + 7 FADH2 [mitochondria] + 10 H+ [mitochondria] + 10 NADH [mitochondria]. (No1), encoded by ACAA1.
- 1.5288e-06 prot_Q99714 [extracellular] + pmet_HMR_3432 [mitochondria] -> 11 acetyl-CoA [mitochondria] + 7 FADH2 [mitochondria] + 10 H+ [mitochondria] + 10 NADH [mitochondria]. (No2), encoded by HSD17B10.
- 6.825e-06 prot_P49748 [extracellular] + pmet_HMR_3432 [mitochondria] -> 11 acetyl-CoA [mitochondria] + 7 FADH2 [mitochondria] + 10 H+ [mitochondria] + 10 NADH [mitochondria]. (No3), encoded by ACADVL.
- 2.3837e-06 prot_P40939 [extracellular] + pmet_HMR_3432 [mitochondria] -> 11 acetyl-CoA [mitochondria] + 7 FADH2 [mitochondria] + 10 H+ [mitochondria] + 10 NADH [mitochondria]. (No4), encoded by HADHA.
- 1.4468e-05 prot_P11310 [extracellular] + pmet_HMR_3432 [mitochondria] -> 11 acetyl-CoA [mitochondria] + 7 FADH2 [mitochondria] + 10 H+ [mitochondria] + 10 NADH [mitochondria]. (No5), encoded by ACADM.
- 4.9017e-08 prot_P30084 [extracellular] + pmet_HMR_3432 [mitochondria] -> 11 acetyl-CoA [mitochondria] + 7 FADH2 [mitochondria] + 10 H+ [mitochondria] + 10 NADH [mitochondria]. (No6), encoded by ECHS1.
- 1.8769e-05 prot_P55084 [extracellular] + pmet_HMR_3432 [mitochondria] -> 11 acetyl-CoA [mitochondria] + 7 FADH2 [mitochondria] + 10 H+ [mitochondria] + 10 NADH [mitochondria]. (No7), encoded by HADHB.
- 1.5288e-06 prot_Q16836 [extracellular] + pmet_HMR_3432 [mitochondria] -> 11 acetyl-CoA [mitochondria] + 7 FADH2 [mitochondria] + 10 H+ [mitochondria] + 10 NADH [mitochondria]. (No8), encoded by HADH.
- 1.8769e-05 prot_P42765 [extracellular] + pmet_HMR_3432 [mitochondria] -> 11 acetyl-CoA [mitochondria] + 7 FADH2 [mitochondria] + 10 H+ [mitochondria] + 10 NADH [mitochondria]. (No9), encoded by ACAA2.
- 2.8637e-08 prot_Q9H845 [extracellular] + pmet_HMR_3432 [mitochondria] -> 11 acetyl-CoA [mitochondria] + 7 FADH2 [mitochondria] + 10 H+ [mitochondria] + 10 NADH [mitochondria]. (No10), encoded by ACAD9.
- 10,13,16,19-docosatetraenoyl-CoA + 10 CoA + 6 FAD + 10 H2O + 10 NAD+ -> pmet_HMR_3433 in the mitochondria. (arm), encoded by ACAA1 or HSD17B10 or ACADVL or HADHA or ACADM or ECHS1 or HADHB or HADH or ACAA2 or ACAD9.
- 1.8769e-05 prot_P09110 [extracellular] + pmet_HMR_3433 [mitochondria] -> 11 acetyl-CoA [mitochondria] + 6 FADH2 [mitochondria] + 10 H+ [mitochondria] + 10 NADH [mitochondria]. (No1), encoded by ACAA1.
- 1.5288e-06 prot_Q99714 [extracellular] + pmet_HMR_3433 [mitochondria] -> 11 acetyl-CoA [mitochondria] + 6 FADH2 [mitochondria] + 10 H+ [mitochondria] + 10 NADH [mitochondria]. (No2), encoded by HSD17B10.
- 6.825e-06 prot_P49748 [extracellular] + pmet_HMR_3433 [mitochondria] -> 11 acetyl-CoA [mitochondria] + 6 FADH2 [mitochondria] + 10 H+ [mitochondria] + 10 NADH [mitochondria]. (No3), encoded by ACADVL.
- 2.3837e-06 prot_P40939 [extracellular] + pmet_HMR_3433 [mitochondria] -> 11 acetyl-CoA [mitochondria] + 6 FADH2 [mitochondria] + 10 H+ [mitochondria] + 10 NADH [mitochondria]. (No4), encoded by HADHA.
- 1.4468e-05 prot_P11310 [extracellular] + pmet_HMR_3433 [mitochondria] -> 11 acetyl-CoA [mitochondria] + 6 FADH2 [mitochondria] + 10 H+ [mitochondria] + 10 NADH [mitochondria]. (No5), encoded by ACADM.
- 4.9017e-08 prot_P30084 [extracellular] + pmet_HMR_3433 [mitochondria] -> 11 acetyl-CoA [mitochondria] + 6 FADH2 [mitochondria] + 10 H+ [mitochondria] + 10 NADH [mitochondria]. (No6), encoded by ECHS1.
- 1.8769e-05 prot_P55084 [extracellular] + pmet_HMR_3433 [mitochondria] -> 11 acetyl-CoA [mitochondria] + 6 FADH2 [mitochondria] + 10 H+ [mitochondria] + 10 NADH [mitochondria]. (No7), encoded by HADHB.
- 1.5288e-06 prot_Q16836 [extracellular] + pmet_HMR_3433 [mitochondria] -> 11 acetyl-CoA [mitochondria] + 6 FADH2 [mitochondria] + 10 H+ [mitochondria] + 10 NADH [mitochondria]. (No8), encoded by HADH.
- 1.8769e-05 prot_P42765 [extracellular] + pmet_HMR_3433 [mitochondria] -> 11 acetyl-CoA [mitochondria] + 6 FADH2 [mitochondria] + 10 H+ [mitochondria] + 10 NADH [mitochondria]. (No9), encoded by ACAA2.
- 2.8637e-08 prot_Q9H845 [extracellular] + pmet_HMR_3433 [mitochondria] -> 11 acetyl-CoA [mitochondria] + 6 FADH2 [mitochondria] + 10 H+ [mitochondria] + 10 NADH [mitochondria]. (No10), encoded by ACAD9.